Phenylalanine, tyrosine and tryptophan biosynthesis in an organism or community that the file does not name
Subsystem of SRR9220459.asm1 (Gibbons-Lab/2021_microbiome_course_data), a genome-scale metabolic model of an organism or community that the file does not name. It holds 5 reactions and 6 genes.
The model file names no subsystems; reactions are grouped by the subsystem or pathway that their identifiers have in BiGG, VMH, KEGG or MetaCyc, so a group may be only a fragment of its pathway.

reaction | equation | compartment | EC | gene rule | PMID
Anthranilate synthase 2 | Chorismate + Ammonium -> Anthranilate + H2O + H+ + Pyruvate | cytosol | 4.1.3.27 | k141_336_21 or k141_336_22 or (k141_336_21 and k141_336_22) | -
ARNO | L-Arogenate + Nicotinamide adenine dinucleotide -> CO2 + H+ + Nicotinamide adenine dinucleotide - reduced + L-Tyrosine | cytosol | - | k141_212_54 | -
L-Arogenate hydro-lyase | L-Arogenate -> CO2 + H2O + L-Phenylalanine | cytosol | 4.2.1.51, 4.2.1.91 | k141_263_19 | -
Quinate dehydrogenase  NADP | Nicotinamide adenine dinucleotide phosphate + Quinate <-> 3-Dehydroquinate + H+ + Nicotinamide adenine dinucleotide phosphate - reduced | cytosol | - | k141_61_3 | -
SKDH_1 | 3-Dehydroshikimate + H+ + Nicotinamide adenine dinucleotide - reduced -> Nicotinamide adenine dinucleotide + Shikimate | cytosol | - | k141_212_21 | -

Genes: k141_336_21, k141_336_22, k141_212_54, k141_263_19, k141_61_3, k141_212_21